Caprolactam degradation in Klebsiella pneumoniae subsp. pneumoniae (strain ATCC 700721 / MGH 78578)
Subsystem of Path2Models BMID000000140525, a genome-scale metabolic model of Klebsiella pneumoniae subsp. pneumoniae (strain ATCC 700721 / MGH 78578). It holds 4 reactions and 7 genes.
The model assigns no subsystems; reactions are grouped by the KEGG pathway of their KEGG reaction, so a group may be only a fragment of its pathway. Arrows are two-way because the pipeline did not curate directions.

1. (3S)-3-hydroxyacyl-CoA hydro-lyase (MNXR60329_i), EC 4.2.1.17
   H2O + 2,3-didehydroadipoyl-CoA ⇌ 3-hydroxyadipyl-CoA  (intracellular)
   Genes: KPN_01474 or KPN_02723 or KPN_04340

2. (S)-3-hydroxyacyl-CoA:NAD+ oxidoreductase (MNXR60328_i), EC 1.1.1.157, 1.1.1.35
   H(+) + NADH(2-) + 3-oxoadipyl-CoA(5-) ⇌ 3-hydroxyadipyl-CoA + NAD(+)  (intracellular)
   Genes: KPN_01476 or KPN_02056 or KPN_02723 or KPN_04340

3. cyclohexanol:NAD+ oxidoreductase (MNXR6902_i), EC 1.1.1.1, 1.1.1.163, 1.1.1.243, 1.1.1.245, 1.1.1.90
   H(+) + NADH(2-) + cyclohexanone ⇌ cyclohexanol + NAD(+)  (intracellular)
   Genes: KPN_01945

4. epsilon-Caprolactone lactonohydrolase (MNXR15422_i), EC 3.1.1.-, 3.1.1.17
   H2O + hexano-6-lactone ⇌ H(+) + 6-hydroxyhexanoate  (intracellular)
   Genes: KPN_03982